One subsystem of KBase model GCF_000970045.1, a genome-scale metabolic model of Methanosarcina sp. MTP4: 3 reactions and 4 genes.
The model file names no subsystems; reactions are grouped by the subsystem or pathway that their identifiers have in BiGG, VMH, KEGG or MetaCyc, so a group may be only a fragment of its pathway.

1. thiazole phosphate synthesis
   ATP + L-Tyrosine + L-Cysteine + 1-deoxy-D-xylulose5-phosphate → H2O + CO2 + PPi + AMP + L-Alanine + 2 H+ + 4-Methyl-5--2-phosphoethyl-thiazole + 4-Hydroxy-benzylalcohol  (cytosol)
   Genes: MSMTP_RS16700 and MSMTP_RS14420 and nifS

2. Cobalt-precorrin-2 C(20)-methyltransferase, EC 2.1.1.151
   S-Adenosyl-L-methionine + 2 H+ + Cobalt-precorrin 2 ⇌ S-Adenosyl-homocysteine + Cobalt-precorrin 3  (cytosol)
   Genes: MSMTP_RS01855

3. S-adenosylmethione:2-demethylmenaquinone methyltransferase
   S-Adenosyl-L-methionine + 2-Demethylmenaquinone 8 → S-Adenosyl-homocysteine + H+ + Menaquinone 8  (cytosol)

Subsystem: Cofactor and Prosthetic Group Biosynthesis